Glycerophospholipid metabolism in Ruminococcus nov ERR2230055 (part 1 of 2)
Subsystem of AGORA2 Ruminococcus nov ERR2230055, a genome-scale metabolic model of Ruminococcus nov ERR2230055, version 2.01. It holds 155 reactions and 13 genes.

1. 14-methyl-hexa-decanoyl-ACP[acyl-carrier-protein] transferase, EC 2.3.1.180
   14-methyl-hexa-decanoyl-ACP + CoA <=> acyl carrier protein + fa12coa,Anteiso-C17:0 CoA Anteisoheptadecanoyl-CoA  (cytosol)
   Genes: ERR2230055.contigs.RAST.CDS.1715

2. 2-methylbutanoyl-CoA[acyl-carrier-protein] transferase, EC 2.3.1.180
   2-methylbutanoyl-CoA(4-) + acyl carrier protein <=> 2-methylbutanoyl-ACP,2-methylbutyryl-ACP + CoA  (cytosol)
   Genes: ERR2230055.contigs.RAST.CDS.1715

3. 12-methyl-tetra-decanoyl-ACP[acyl-carrier-protein] transferase, EC 2.3.1.180
   12-methyl-tetra-decanoyl-ACP + CoA <=> acyl carrier protein + fa4coa,Anteiso-C15:0 CoA Anteisopentadecanoyl-CoA  (cytosol)
   Genes: ERR2230055.contigs.RAST.CDS.1715

4. 2-methylpropionyl-CoA[acyl-carrier-protein] transferase, EC 2.3.1.180
   acyl carrier protein + isobutyryl-CoA(4-) <=> 2-methylpropionyl-ACP,isobutyryl-ACP + CoA  (cytosol)
   Genes: ERR2230055.contigs.RAST.CDS.1715

5. 14-methyl-pentadecanoyl-ACP[acyl-carrier-protein] transferase, EC 2.3.1.180
   14-methyl-pentadecanoyl-ACP + CoA <=> acyl carrier protein + fa6coa,Iso-C16:0 CoA Isohexadecanoyl-CoA  (cytosol)
   Genes: ERR2230055.contigs.RAST.CDS.1715

6. 15-methyl-hexa-decanoyl-ACP[acyl-carrier-protein] transferase, EC 2.3.1.180
   15-methyl-hexa-decanoyl-ACP + CoA <=> acyl carrier protein + fa11coa, Iso-C17:0 CoA Isoheptadecanoyl-CoA  (cytosol)
   Genes: ERR2230055.contigs.RAST.CDS.1715

7. 13-methyl-tetra-decanoyl-ACP[acyl-carrier-protein] transferase, EC 2.3.1.180
   13-methyl-tetra-decanoyl-ACP + CoA <=> acyl carrier protein + fa3coa,Iso-C15:0 CoA Isopentadecanoyl-CoA  (cytosol)
   Genes: ERR2230055.contigs.RAST.CDS.1715

8. 12-methyl-tridecanoyl-ACP[acyl-carrier-protein] transferase, EC 2.3.1.180
   12-methyl-tridecanoyl-ACP + CoA <=> acyl carrier protein + fa1coa,Iso-C14:0 CoA Isotetradecanoyl-CoA  (cytosol)
   Genes: ERR2230055.contigs.RAST.CDS.1715

9. 3-methylbutanoyl-CoA[acyl-carrier-protein] transferase, EC 2.3.1.180
   acyl carrier protein + Isovaleryl-CoA <=> 3-methylbutanoyl-ACP,isovaleryl-ACP + CoA  (cytosol)
   Genes: ERR2230055.contigs.RAST.CDS.1715

10. hexadecanoyl-ACP[acyl-carrier-protein] transferase, EC 2.3.1.180
   CoA + Palmitoyl-ACP (n-C16:0ACP) <=> acyl carrier protein + Palmitoyl-CoA (n-C16:0CoA)  (cytosol)
   Genes: ERR2230055.contigs.RAST.CDS.1715

11. stearyl-ACP[acyl-carrier-protein] transferase, EC 2.3.1.180
   CoA + Octadecanoyl-ACP (n-C18:0ACP) <=> acyl carrier protein + Stearoyl-CoA (n-C18:0CoA)  (cytosol)
   Genes: ERR2230055.contigs.RAST.CDS.1715

12. tetradecanoyl-ACP[acyl-carrier-protein] transferase, EC 2.3.1.180
   CoA + Myristoyl-ACP (n-C14:0ACP) <=> acyl carrier protein + Tetradecanoyl-CoA (n-C14:0CoA)  (cytosol)
   Genes: ERR2230055.contigs.RAST.CDS.1715

13. myristoyl-1-acylglycerol-3-phosphate O-acyltransferase, EC 2.3.1.51
   1-tetradecanoyl-sn-glycerol 3-phosphate + Tetradecanoyl-CoA (n-C14:0CoA) => CoA + 1,2-ditetradecanoyl-sn-glycerol 3-phosphate  (cytosol)
   Genes: ERR2230055.contigs.RAST.CDS.3294

14. CDP-diacylglycerol synthetase (n-C14:0), EC 2.7.7.41
   CTP + H+ + 1,2-ditetradecanoyl-sn-glycerol 3-phosphate => CDP-1,2-ditetradecanoylglycerol + Diphosphate  (cytosol)
   Genes: ERR2230055.contigs.RAST.CDS.1570

15. Phosphatidylglycerol synthase (n-C14:0), EC 2.7.8.5
   CDP-1,2-ditetradecanoylglycerol + Glycerol 3-phosphate => CMP + H+ + Phosphatidylglycerophosphate (ditetradecanoyl, n-C14:0)  (cytosol)
   Genes: ERR2230055.contigs.RAST.CDS.438

16. phosphatidylglycerol phosphate phosphatase (n-C14:0), EC 3.1.3.27
   H2O + Phosphatidylglycerophosphate (ditetradecanoyl, n-C14:0) => Phosphatidylglycerol (ditetradecanoyl, n-C14:0) + phosphate  (cytosol)
   Genes: ERR2230055.contigs.RAST.CDS.3262

17. myristoyl-cardiolipin synthase, EC 2.7.8.-
   2 Phosphatidylglycerol (ditetradecanoyl, n-C14:0) <=> cardiolipin (tetratetradecanoyl, n-C14:0) + Glycerol  (cytosol)
   Genes: ERR2230055.contigs.RAST.CDS.1157

18. palmitoyl-cardiolipin synthase, EC 2.7.8.-
   2 Phosphatidylglycerol (dihexadecanoyl, n-C16:0) <=> cardiolipin (tetrahexadecanoyl, n-C16:0) + Glycerol  (cytosol)
   Genes: ERR2230055.contigs.RAST.CDS.1157

19. stearoyl-cardiolipin synthase, EC 2.7.8.-
   2 Phosphatidylglycerol (dioctadecanoyl, n-C18:0) <=> cardiolipin (tetraoctadecanoyl, n-C18:0) + Glycerol  (cytosol)
   Genes: ERR2230055.contigs.RAST.CDS.1157

20. anteisopentadecanoyl-cardiolipin synthase, EC 2.7.8.-
   2 Phosphatidylglycerol (12-methyl-tetradecanoyl, anteiso-C15) <=> cardiolipin (12-methyl-tetradecanoyl, anteiso-C15) + Glycerol  (cytosol)
   Genes: ERR2230055.contigs.RAST.CDS.1157

21. anteisoheptadecanoyl-cardiolipin synthase, EC 2.7.8.-
   2 Phosphatidylglycerol (14-methyl-hexadecanoyl, anteiso-C17) <=> cardiolipin (14-methyl-hexadecanoyl, anteiso-C17) + Glycerol  (cytosol)
   Genes: ERR2230055.contigs.RAST.CDS.1157

22. isotetradecanoyl-cardiolipin synthase, EC 2.7.8.-
   2 Phosphatidylglycerol (12-methyltridecanoyl, iso-C14) <=> cardiolipin (12-methyl-tridecanoyl, iso-C14) + Glycerol  (cytosol)
   Genes: ERR2230055.contigs.RAST.CDS.1157

23. isopentadecanoyl-cardiolipin synthase, EC 2.7.8.-
   2 Phosphatidylglycerol (13-methyltetradecanoyl, iso-C15) <=> cardiolipin (13-methyl-tetradecanoyl, iso-C15) + Glycerol  (cytosol)
   Genes: ERR2230055.contigs.RAST.CDS.1157

24. isohexadecanoyl-cardiolipin synthase, EC 2.7.8.-
   2 Phosphatidylglycerol (14-methylpentadecanoyl, iso-C16) <=> cardiolipin (14-methyl-pentadecanoyl, iso-C16) + Glycerol  (cytosol)
   Genes: ERR2230055.contigs.RAST.CDS.1157

25. isoheptadecanoyl-cardiolipin synthase, EC 2.7.8.-
   2 Phosphatidylglycerol (15-methyl-hexadecanoyl, iso-C17) <=> cardiolipin (15-methyl-hexadecanoyl, iso-C17) + Glycerol  (cytosol)
   Genes: ERR2230055.contigs.RAST.CDS.1157

26. Glycerol Kinase, EC 2.7.1.30
   ATP + Glycerol => ADP + Glycerol 3-phosphate + H+  (cytosol)

27. glycerol-3-phosphate acyltransferase (C12:0), EC 2.3.1.15
   Dodecanoyl-ACP (n-C12:0ACP) + Glycerol 3-phosphate => 1-acyl-sn-glycerol 3-phosphate(2-) + acyl carrier protein  (cytosol)
   Genes: ERR2230055.contigs.RAST.CDS.779 and ERR2230055.contigs.RAST.CDS.839

28. 1-tetradecanoyl-sn-glycerol 3-phosphate O-acyltransferase (n-C12:0), EC 2.3.1.51
   1-acyl-sn-glycerol 3-phosphate(2-) + Dodecanoyl-ACP (n-C12:0ACP) => acyl carrier protein + 1,2-didodecanoyl-sn-glycerol 3-phosphate  (cytosol)
   Genes: ERR2230055.contigs.RAST.CDS.3294

29. CDP-diacylglycerol synthetase (n-C12:0), EC 2.7.7.41
   CTP + H+ + 1,2-didodecanoyl-sn-glycerol 3-phosphate => CDP-1,2-didodecanoylglycerol + Diphosphate  (cytosol)
   Genes: ERR2230055.contigs.RAST.CDS.1570

30. Phosphatidylglycerol synthase (n-C12:0), EC 2.7.8.5
   CDP-1,2-didodecanoylglycerol + Glycerol 3-phosphate => CMP + H+ + Phosphatidylglycerophosphate (didodecanoyl, n-C12:0)  (cytosol)
   Genes: ERR2230055.contigs.RAST.CDS.438

31. phosphatidylglycerol phosphate phosphatase (n-C14:0), EC 3.1.3.27
   H2O + Phosphatidylglycerophosphate (didodecanoyl, n-C12:0) => Phosphatidylglycerol (didodecanoyl, n-C12:0) + phosphate  (cytosol)
   Genes: ERR2230055.contigs.RAST.CDS.3262

32. Lysophospholipase L1 (2-acylglycerophosphotidate, n-C12:0), EC 3.1.1.5
   1-acyl-sn-glycerol 3-phosphate(2-) + H2O => laurate + Glycerol 3-phosphate + H+  (cytosol)
   Genes: ERR2230055.contigs.RAST.CDS.1016

33. glycerol-3-phosphate acyltransferase (C14:0), EC 2.3.1.15
   Glycerol 3-phosphate + Myristoyl-ACP (n-C14:0ACP) => 1-tetradecanoyl-sn-glycerol 3-phosphate + acyl carrier protein  (cytosol)
   Genes: ERR2230055.contigs.RAST.CDS.839 and ERR2230055.contigs.RAST.CDS.779

34. 1-tetradecanoyl-sn-glycerol 3-phosphate O-acyltransferase (n-C14:0), EC 2.3.1.51
   1-tetradecanoyl-sn-glycerol 3-phosphate + Myristoyl-ACP (n-C14:0ACP) => acyl carrier protein + 1,2-ditetradecanoyl-sn-glycerol 3-phosphate  (cytosol)
   Genes: ERR2230055.contigs.RAST.CDS.3294

35. Lysophospholipase L1 (2-acylglycerophosphotidate, n-C14:0), EC 3.1.1.5
   1-tetradecanoyl-sn-glycerol 3-phosphate + H2O => Glycerol 3-phosphate + H+ + tetradecanoate (n-C14:0)  (cytosol)
   Genes: ERR2230055.contigs.RAST.CDS.1016

36. glycerol-3-phosphate acyltransferase (C14:1), EC 2.3.1.15
   Glycerol 3-phosphate + cis-tetradec-7-enoyl-[acyl-carrier protein] (n-C14:1) => 1-tetradec-7-enoyl-sn-glycerol 3-phosphate + acyl carrier protein  (cytosol)
   Genes: ERR2230055.contigs.RAST.CDS.779 and ERR2230055.contigs.RAST.CDS.839

37. 1-tetradec-7-enoyl-sn-glycerol 3-phosphate O-acyltransferase (n-C14:1), EC 2.3.1.51
   1-tetradec-7-enoyl-sn-glycerol 3-phosphate + cis-tetradec-7-enoyl-[acyl-carrier protein] (n-C14:1) => acyl carrier protein + 1,2-ditetradec-7-enoyl-sn-glycerol 3-phosphate  (cytosol)
   Genes: ERR2230055.contigs.RAST.CDS.3294

38. CDP-diacylglycerol synthetase (n-C14:1), EC 2.7.7.41
   CTP + H+ + 1,2-ditetradec-7-enoyl-sn-glycerol 3-phosphate => CDP-1,2-ditetradec-7-enoylglycerol + Diphosphate  (cytosol)
   Genes: ERR2230055.contigs.RAST.CDS.1570

39. Phosphatidylglycerol synthase (n-C14:1), EC 2.7.8.5
   CDP-1,2-ditetradec-7-enoylglycerol + Glycerol 3-phosphate => CMP + H+ + Phosphatidylglycerophosphate (ditetradec-7-enoyl, n-C14:1)  (cytosol)
   Genes: ERR2230055.contigs.RAST.CDS.438

40. phosphatidylglycerol phosphate phosphatase (n-C14:1), EC 3.1.3.27
   H2O + Phosphatidylglycerophosphate (ditetradec-7-enoyl, n-C14:1) => Phosphatidylglycerol (ditetradec-7-enoyl, n-C14:1) + phosphate  (cytosol)
   Genes: ERR2230055.contigs.RAST.CDS.3262

41. Lysophospholipase L1 (2-acylglycerophosphotidate, n-C14:1), EC 3.1.1.5
   1-tetradec-7-enoyl-sn-glycerol 3-phosphate + H2O => Glycerol 3-phosphate + H+ + tetradecenoate (n-C14:1)  (cytosol)
   Genes: ERR2230055.contigs.RAST.CDS.1016

42. glycerol-3-phosphate acyltransferase (C16:0), EC 2.3.1.15
   Glycerol 3-phosphate + Palmitoyl-ACP (n-C16:0ACP) => 1-hexadecanoyl-sn-glycerol 3-phosphate + acyl carrier protein  (cytosol)
   Genes: ERR2230055.contigs.RAST.CDS.839 and ERR2230055.contigs.RAST.CDS.779

43. palmitoyl-1-acylglycerol-3-phosphate O-acyltransferase, EC 2.3.1.51
   1-hexadecanoyl-sn-glycerol 3-phosphate + Palmitoyl-CoA (n-C16:0CoA) => CoA + 1,2-dihexadecanoyl-sn-glycerol 3-phosphate  (cytosol)
   Genes: ERR2230055.contigs.RAST.CDS.3294

44. CDP-diacylglycerol synthetase (n-C16:0), EC 2.7.7.41
   CTP + H+ + 1,2-dihexadecanoyl-sn-glycerol 3-phosphate => CDP-1,2-dihexadecanoylglycerol + Diphosphate  (cytosol)
   Genes: ERR2230055.contigs.RAST.CDS.1570

45. Phosphatidylglycerol synthase (n-C16:0), EC 2.7.8.5
   CDP-1,2-dihexadecanoylglycerol + Glycerol 3-phosphate => CMP + H+ + Phosphatidylglycerophosphate (dihexadecanoyl, n-C16:0)  (cytosol)
   Genes: ERR2230055.contigs.RAST.CDS.438

46. phosphatidylglycerol phosphate phosphatase (n-C16:0), EC 3.1.3.27
   H2O + Phosphatidylglycerophosphate (dihexadecanoyl, n-C16:0) => Phosphatidylglycerol (dihexadecanoyl, n-C16:0) + phosphate  (cytosol)
   Genes: ERR2230055.contigs.RAST.CDS.3262

47. 1-hexadecanoyl-sn-glycerol 3-phosphate O-acyltransferase (n-C16:0), EC 2.3.1.51
   1-hexadecanoyl-sn-glycerol 3-phosphate + Palmitoyl-ACP (n-C16:0ACP) => acyl carrier protein + 1,2-dihexadecanoyl-sn-glycerol 3-phosphate  (cytosol)
   Genes: ERR2230055.contigs.RAST.CDS.3294

48. Lysophospholipase L1 (2-acylglycerophosphotidate, n-C16:0), EC 3.1.1.5
   1-hexadecanoyl-sn-glycerol 3-phosphate + H2O => Glycerol 3-phosphate + H+ + Hexadecanoate (n-C16:0)  (cytosol)
   Genes: ERR2230055.contigs.RAST.CDS.1016

49. glycerol-3-phosphate acyltransferase (C16:1), EC 2.3.1.15
   Glycerol 3-phosphate + cis-hexadec-9-enoyl-[acyl-carrier protein] (n-C16:1) => 1-hexadec-9-enoyl-sn-glycerol 3-phosphate + acyl carrier protein  (cytosol)
   Genes: ERR2230055.contigs.RAST.CDS.779 and ERR2230055.contigs.RAST.CDS.839

50. 1-hexadec-7-enoyl-sn-glycerol 3-phosphate O-acyltransferase (n-C16:1), EC 2.3.1.51
   1-hexadec-9-enoyl-sn-glycerol 3-phosphate + cis-hexadec-9-enoyl-[acyl-carrier protein] (n-C16:1) => acyl carrier protein + 1,2-dihexadec-9-enoyl-sn-glycerol 3-phosphate  (cytosol)
   Genes: ERR2230055.contigs.RAST.CDS.3294

51. CDP-diacylglycerol synthetase (n-C16:1), EC 2.7.7.41
   CTP + H+ + 1,2-dihexadec-9-enoyl-sn-glycerol 3-phosphate => CDP-1,2-dihexadec-9-enoylglycerol + Diphosphate  (cytosol)
   Genes: ERR2230055.contigs.RAST.CDS.1570

52. Phosphatidylglycerol synthase (n-C16:1), EC 2.7.8.5
   CDP-1,2-dihexadec-9-enoylglycerol + Glycerol 3-phosphate => CMP + H+ + Phosphatidylglycerophosphate (dihexadec-9-enoyl, n-C16:1)  (cytosol)
   Genes: ERR2230055.contigs.RAST.CDS.438

53. phosphatidylglycerol phosphate phosphatase (n-C16:1), EC 3.1.3.27
   H2O + Phosphatidylglycerophosphate (dihexadec-9-enoyl, n-C16:1) => Phosphatidylglycerol (dihexadec-9-enoyl, n-C16:1) + phosphate  (cytosol)
   Genes: ERR2230055.contigs.RAST.CDS.3262

54. Lysophospholipase L1 (2-acylglycerophosphotidate, n-C16:1), EC 3.1.1.5
   1-hexadec-9-enoyl-sn-glycerol 3-phosphate + H2O => Glycerol 3-phosphate + H+ + Hexadecenoate (n-C16:1)  (cytosol)
   Genes: ERR2230055.contigs.RAST.CDS.1016

55. glycerol-3-phosphate acyltransferase (C18:0), EC 2.3.1.15
   Glycerol 3-phosphate + Octadecanoyl-ACP (n-C18:0ACP) => 1-octadecanoyl-sn-glycerol 3-phosphate + acyl carrier protein  (cytosol)
   Genes: ERR2230055.contigs.RAST.CDS.839 and ERR2230055.contigs.RAST.CDS.779

56. stearoyl-1-acylglycerol-3-phosphate O-acyltransferase, EC 2.3.1.51
   1-octadecanoyl-sn-glycerol 3-phosphate + Stearoyl-CoA (n-C18:0CoA) => CoA + 1,2-dioctadecanoyl-sn-glycerol 3-phosphate  (cytosol)
   Genes: ERR2230055.contigs.RAST.CDS.3294

57. CDP-diacylglycerol synthetase (n-C18:0), EC 2.7.7.41
   CTP + H+ + 1,2-dioctadecanoyl-sn-glycerol 3-phosphate => CDP-1,2-dioctadecanoylglycerol + Diphosphate  (cytosol)
   Genes: ERR2230055.contigs.RAST.CDS.1570

58. Phosphatidylglycerol synthase (n-C18:0), EC 2.7.8.5
   CDP-1,2-dioctadecanoylglycerol + Glycerol 3-phosphate => CMP + H+ + Phosphatidylglycerophosphate (dioctadecanoyl, n-C18:0)  (cytosol)
   Genes: ERR2230055.contigs.RAST.CDS.438

59. phosphatidylglycerol phosphate phosphatase (n-C18:0), EC 3.1.3.27
   H2O + Phosphatidylglycerophosphate (dioctadecanoyl, n-C18:0) => Phosphatidylglycerol (dioctadecanoyl, n-C18:0) + phosphate  (cytosol)
   Genes: ERR2230055.contigs.RAST.CDS.3262

60. Phosphatidylserine syntase (n-C18:0), EC 2.7.8.8
   CDP-1,2-dioctadecanoylglycerol + L-serine => CMP + H+ + phosphatidylserine (dioctadecanoyl, n-C18:0)  (cytosol)

61. Phosphatidylserine decarboxylase (n-C18:0), EC 4.1.1.65
   H+ + phosphatidylserine (dioctadecanoyl, n-C18:0) => CO2 + phosphatidylethanolamine (dioctadecanoyl, n-C18:0)  (cytosol)

62. 1-octadecanoyl-sn-glycerol 3-phosphate O-acyltransferase (n-C18:0), EC 2.3.1.51
   1-octadecanoyl-sn-glycerol 3-phosphate + Octadecanoyl-ACP (n-C18:0ACP) => acyl carrier protein + 1,2-dioctadecanoyl-sn-glycerol 3-phosphate  (cytosol)
   Genes: ERR2230055.contigs.RAST.CDS.3294

63. Lysophospholipase L1 (2-acylglycerophosphotidate, n-C18:0), EC 3.1.1.5
   1-octadecanoyl-sn-glycerol 3-phosphate + H2O => Glycerol 3-phosphate + H+ + octadecanoate (n-C18:0)  (cytosol)
   Genes: ERR2230055.contigs.RAST.CDS.1016

64. glycerol-3-phosphate acyltransferase (C18:1), EC 2.3.1.15
   Glycerol 3-phosphate + cis-octadec-11-enoyl-[acyl-carrier protein] (n-C18:1) => 1-octadec-11-enoyl-sn-glycerol 3-phosphate + acyl carrier protein  (cytosol)
   Genes: ERR2230055.contigs.RAST.CDS.779 and ERR2230055.contigs.RAST.CDS.839

65. 1-octadec-7-enoyl-sn-glycerol 3-phosphate O-acyltransferase (n-C18:1), EC 2.3.1.51
   1-octadec-11-enoyl-sn-glycerol 3-phosphate + cis-octadec-11-enoyl-[acyl-carrier protein] (n-C18:1) => acyl carrier protein + 1,2-dioctadec-11-enoyl-sn-glycerol 3-phosphate  (cytosol)
   Genes: ERR2230055.contigs.RAST.CDS.3294

66. CDP-diacylglycerol synthetase (n-C18:1), EC 2.7.7.41
   CTP + H+ + 1,2-dioctadec-11-enoyl-sn-glycerol 3-phosphate => CDP-1,2-dioctadec-11-enoylglycerol + Diphosphate  (cytosol)
   Genes: ERR2230055.contigs.RAST.CDS.1570

67. Phosphatidylglycerol synthase (n-C18:1), EC 2.7.8.5
   CDP-1,2-dioctadec-11-enoylglycerol + Glycerol 3-phosphate => CMP + H+ + Phosphatidylglycerophosphate (dioctadec-11-enoyl, n-C18:1)  (cytosol)
   Genes: ERR2230055.contigs.RAST.CDS.438

68. phosphatidylglycerol phosphate phosphatase (n-C18:1), EC 3.1.3.27
   H2O + Phosphatidylglycerophosphate (dioctadec-11-enoyl, n-C18:1) => Phosphatidylglycerol (dioctadec-11-enoyl, n-C18:1) + phosphate  (cytosol)
   Genes: ERR2230055.contigs.RAST.CDS.3262

69. Lysophospholipase L1 (2-acylglycerophosphotidate, n-C18:1), EC 3.1.1.5
   1-octadec-11-enoyl-sn-glycerol 3-phosphate + H2O => Glycerol 3-phosphate + H+ + octadecenoate (n-C18:1)  (cytosol)
   Genes: ERR2230055.contigs.RAST.CDS.1016

70. anteisopentadecanoyl-glycerol-3-phosphate O-acyltransferase, EC 2.3.1.15
   fa4coa,Anteiso-C15:0 CoA Anteisopentadecanoyl-CoA + Glycerol 3-phosphate + H+ => 1-anteisopentadecanoyl-sn-glycerol 3-phosphate (12-methyl-tetradecanoyl, anteiso-C15) + CoA  (cytosol)
   Genes: ERR2230055.contigs.RAST.CDS.779 and ERR2230055.contigs.RAST.CDS.839

71. anteisopentadecanoyl-1-acylglycerol-3-phosphate O-acyltransferase, EC 2.3.1.51
   1-anteisopentadecanoyl-sn-glycerol 3-phosphate (12-methyl-tetradecanoyl, anteiso-C15) + fa4coa,Anteiso-C15:0 CoA Anteisopentadecanoyl-CoA => CoA + H+ + 1,2-dianteisopentadecanoyl-sn-glycerol 3-phosphate (12-methyl-tetradecanoyl, anteiso-C15)  (cytosol)
   Genes: ERR2230055.contigs.RAST.CDS.3294

72. anteisopentadecanoyl-phosphatidate cytidylyltransferase, EC 2.7.7.41
   CTP + H+ + 1,2-dianteisopentadecanoyl-sn-glycerol 3-phosphate (12-methyl-tetradecanoyl, anteiso-C15) => CDP-1,2-dianteisopentadecanoylglycerol (12-methyl-tetradecanoyl, anteiso-C15) + Diphosphate  (cytosol)
   Genes: ERR2230055.contigs.RAST.CDS.1570

73. anteisopentadecanoyl-CDPdiacylglycerolsn-glycerol-3-phosphate 3-phosphatidyltransferase, EC 2.7.8.5
   CDP-1,2-dianteisopentadecanoylglycerol (12-methyl-tetradecanoyl, anteiso-C15) + Glycerol 3-phosphate => CMP + H+ + Phosphatidylglycerophosphate (12-methyl-tetradecanoyl, anteiso-C15)  (cytosol)
   Genes: ERR2230055.contigs.RAST.CDS.438

74. anteisopentadecanoyl-Phosphatidylglycerophosphate phosphohydrolase, EC 3.1.3.27
   H2O + Phosphatidylglycerophosphate (12-methyl-tetradecanoyl, anteiso-C15) => Phosphatidylglycerol (12-methyl-tetradecanoyl, anteiso-C15) + phosphate  (cytosol)
   Genes: ERR2230055.contigs.RAST.CDS.3262

75. anteisoheptadecanoyl-glycerol-3-phosphate O-acyltransferase, EC 2.3.1.15
   fa12coa,Anteiso-C17:0 CoA Anteisoheptadecanoyl-CoA + Glycerol 3-phosphate => 1-anteisoheptadecanoyl-sn-glycerol 3-phosphate (14-methyl-hexadecanoyl, anteiso-C17) + CoA  (cytosol)
   Genes: ERR2230055.contigs.RAST.CDS.779 and ERR2230055.contigs.RAST.CDS.839

76. anteisoheptadecanoyl-1-acylglycerol-3-phosphate O-acyltransferase, EC 2.3.1.51
   1-anteisoheptadecanoyl-sn-glycerol 3-phosphate (14-methyl-hexadecanoyl, anteiso-C17) + fa12coa,Anteiso-C17:0 CoA Anteisoheptadecanoyl-CoA => CoA + 1,2-dianteisoheptadecanoyl-sn-glycerol 3-phosphate (14-methyl-hexadecanoyl, anteiso-C17)  (cytosol)
   Genes: ERR2230055.contigs.RAST.CDS.3294

77. anteisoheptadecanoyl-phosphatidate cytidylyltransferase, EC 2.7.7.41
   CTP + H+ + 1,2-dianteisoheptadecanoyl-sn-glycerol 3-phosphate (14-methyl-hexadecanoyl, anteiso-C17) => CDP-1,2-dianteisoheptadecanoylglycerol (14-methyl-hexadecanoyl, anteiso-C17) + Diphosphate  (cytosol)
   Genes: ERR2230055.contigs.RAST.CDS.1570

78. anteisoheptadecanoyl-CDPdiacylglycerolsn-glycerol-3-phosphate 3-phosphatidyltransferase, EC 2.7.8.5
   CDP-1,2-dianteisoheptadecanoylglycerol (14-methyl-hexadecanoyl, anteiso-C17) + Glycerol 3-phosphate => CMP + H+ + Phosphatidylglycerophosphate (14-methyl-hexadecanoyl, anteiso-C17)  (cytosol)
   Genes: ERR2230055.contigs.RAST.CDS.438

79. anteisoheptadecanoyl-Phosphatidylglycerophosphate phosphohydrolase, EC 3.1.3.27
   H2O + Phosphatidylglycerophosphate (14-methyl-hexadecanoyl, anteiso-C17) => Phosphatidylglycerol (14-methyl-hexadecanoyl, anteiso-C17) + phosphate  (cytosol)
   Genes: ERR2230055.contigs.RAST.CDS.3262